AGORA2 Staphylococcus sciuri subsp sciuri Z8: Lysine metabolism
Organism: Staphylococcus sciuri subsp sciuri Z8
8 reactions and 7 genes.

- N2-Acetyl-L-aminoadipyl-delta-phosphate + NADPH => N2-Acetyl-L-aminoadipate semialdehyde + NADP+ + phosphate in the cytosol. Lysine biosynthesis AAA pathway 2/AcetylCoA to Lysine, encoded by g.244081.CDS.1814. MetaNetX MNXR22677.
- 2-Oxoglutarate + N6-Acetyl-LL-2,6-diaminoheptanedioate <=> N Acetyl L 2 amino 6 oxopimelate + L-glutamate in the cytosol. Acetyl-L,L-diaminopimelate aminotransferase (EC 2.6.1.-), encoded by g.244081.CDS.1644. MetaNetX MNXR36038.
- 2-Oxoglutarate + N-Succinyl-LL-2,6-diaminoheptanedioate <=> L-glutamate + N-Succinyl-2-L-amino-6-oxoheptanedioate in the cytosol. succinyldiaminopimelate transaminase (EC 2.6.1.17), encoded by g.244081.CDS.2525. MetaNetX MNXR32377.
- H2O + N6-Acetyl-LL-2,6-diaminoheptanedioate => LL-2,6-Diaminoheptanedioate + Acetate in the cytosol. N-acetyl-L,L-diaminopimelate deacetylase irreversible, encoded by g.244081.CDS.1402.
- LL-2,6-Diaminoheptanedioate <=> meso-2,6-Diaminoheptanedioate in the cytosol. diaminopimelate epimerase (EC 5.1.1.7), encoded by g.244081.CDS.1041. MetaNetX MNXR1432.
- meso-2,6-Diaminoheptanedioate + H+ => CO2 + L-lysine in the cytosol. diaminopimelate decarboxylase (EC 4.1.1.20), encoded by g.244081.CDS.1725. MetaNetX MNXR1430.
- H+ + L-lysine => 1,5-Diaminopentane + CO2 in the cytosol. lysine decarboxylase (EC 4.1.1.18), encoded by g.244081.CDS.1929. MetaNetX MNXR3346.
- L-2-Amino-6-oxopimelate => H2O + H+ + 2,3,4,5-Tetrahydrodipicolinate in the cytosol. L-2-Amino-6-oxopimelate conversion to 2,3,4,5-Tetrahydrodipicolinate (spontaneous), no gene assigned. MetaNetX MNXR15641.